Sulfur metabolism in Acinetobacter baumannii strain 1413216.3
Subsystem of iCN718 strain model 1413216.3, a genome-scale metabolic model of Acinetobacter baumannii strain 1413216.3. It holds 6 reactions and 6 genes.

1. Sulfate adenylyltransferase, EC 2.7.7.4
   ATP C10H12N5O13P3 + H+ + Sulfate -> Adenosine 5'-phosphosulfate + Diphosphate  (cytosol)
   Genes: ABAYE2790 and ABAYE2791

2. Adenylyl-sulfate kinase, EC 2.7.1.25
   Adenosine 5'-phosphosulfate + ATP C10H12N5O13P3 -> ADP C10H12N5O10P2 + H+ + 3'-Phosphoadenylyl sulfate  (cytosol)
   Genes: ABAYE2790

3. Phosphoadenylyl-sulfate reductase (thioredoxin), EC 1.8.4.8
   3'-Phosphoadenylyl sulfate + Reduced thioredoxin -> 2 H+ + Adenosine 3',5'-bisphosphate + Sulfite + Oxidized thioredoxin  (cytosol)
   Genes: ABAYE0709

4. 3',5'-bisphosphate nucleotidase, EC 3.1.3.7, 3.1.3.97
   H2O + Adenosine 3',5'-bisphosphate -> AMP C10H12N5O7P + Phosphate  (cytosol)
   Genes: ABAYE2037

5. Sulfite reductase (NADPH2), EC 1.8.1.2
   5 H+ + 3 NADPH + Sulfite -> 3 H2O + Hydrogen sulfide + 3 NADP+  (cytosol)
   Genes: ABAYE0634 or ABAYE0682

6. SULRSI
   3 H2O + 3 NADP+ + Selenite -> 4 H+ + 3 NADPH + Selenate  (cytosol)
   Genes: ABAYE0634